SRR9275262.asm1 (Gibbons-Lab/2021_microbiome_course_data): One carbon pool by folate
Organism: an organism or community that the file does not name
3 reactions and 4 genes.
The model file names no subsystems; reactions are grouped by the subsystem or pathway that their identifiers have in BiGG, VMH, KEGG or MetaCyc, so a group may be only a fragment of its pathway.

- 7,8-Dihydrofolate + H+ + NADH -> NAD+ + 5,6,7,8-Tetrahydrofolate in the cytosol. Dihydrofolate reductase (NAD+) (EC 1.5.1.3), encoded by k141_143_269.
- S Aminomethyldihydrolipoylprotein CH6NS2X + 5,6,7,8-Tetrahydrofolate -> Dihydrolipolprotein H2S2X + 5,10-Methylenetetrahydrofolate + Ammonium in the cytosol. Glycine cleavage complex (EC 2.1.2.10), encoded by k141_100_58 or (k141_100_58 and k141_94_14).
- N1-(5-Phospho-D-ribosyl)glycinamide + H2O + 5,10-Methenyltetrahydrofolate -> N2-Formyl-N1-(5-phospho-D-ribosyl)glycinamide + 2 H+ + 5,6,7,8-Tetrahydrofolate in the cytosol. FGFT_1, encoded by k141_12_166.